v4.1.2 (JBiaggi/GECKO): Fatty acid degradation (part 2 of 3)
Organism: Yarrowia lipolytica
233 reactions and 25 genes.

82. aldehyde dehydrogenase (isoamyl alcohol, NAD), EC 1.1.1.-, 1.1.1.1, 1.1.1.284
   0.00624241 prot_Q6CGX5 + 3-methylbutanal + H+ + NADH -> isoamylol + NAD  (cytoplasm)
   Genes: YALI0A15147g
   Evidence: PMID 12702265
   Note: Reaction included due to orthology with S. cerevisiae gene, added by getModelFromHomology

83. aldehyde dehydrogenase (isoamyl alcohol, NAD), EC 1.1.1.-, 1.1.1.1, 1.1.1.284
   0.00625338 prot_Q6CGT5 + 3-methylbutanal + H+ + NADH -> isoamylol + NAD  (cytoplasm)
   Genes: YALI0A16379g
   Evidence: PMID 12702265
   Note: Reaction included due to orthology with S. cerevisiae gene, added by getModelFromHomology

84. aldehyde dehydrogenase (isoamyl alcohol, NAD), EC 1.1.1.-, 1.1.1.1, 1.1.1.284
   0.00626569 prot_Q6C7T0 + 3-methylbutanal + H+ + NADH -> isoamylol + NAD  (cytoplasm)
   Genes: YALI0D25630g
   Evidence: PMID 12702265
   Note: Reaction included due to orthology with S. cerevisiae gene, added by getModelFromHomology

85. aldehyde dehydrogenase (isoamyl alcohol, NAD), EC 1.1.1.-, 1.1.1.1, 1.1.1.284
   0.00633759 prot_Q6C6P0 + 3-methylbutanal + H+ + NADH -> isoamylol + NAD  (cytoplasm)
   Genes: YALI0E07766g
   Evidence: PMID 12702265
   Note: Reaction included due to orthology with S. cerevisiae gene, added by getModelFromHomology

86. aldehyde dehydrogenase (isoamyl alcohol, NAD), EC 1.1.1.-, 1.1.1.1, 1.1.1.284
   0.00629725 prot_F2Z678 + 3-methylbutanal + H+ + NADH -> isoamylol + NAD  (cytoplasm)
   Genes: YALI0E17787g
   Evidence: PMID 12702265
   Note: Reaction included due to orthology with S. cerevisiae gene, added by getModelFromHomology

87. aldehyde dehydrogenase (isoamyl alcohol, NAD), EC 1.1.1.-, 1.1.1.1, 1.1.1.284
   0.32533 prot_Q6C297 + 3-methylbutanal + H+ + NADH -> isoamylol + NAD  (cytoplasm)
   Genes: YALI0F09603g
   Evidence: PMID 12702265
   Note: Reaction included due to orthology with S. cerevisiae gene, added by getModelFromHomology

88. aldehyde dehydrogenase (isoamyl alcohol, NAD), EC 1.1.1.1
   0.00624241 prot_Q6CGX5 [cytoplasm] + 3-methylbutanal [mitochondrion] + H+ [mitochondrion] + NADH [mitochondrion] -> isoamylol [mitochondrion] + NAD [mitochondrion]
   Genes: YALI0A15147g
   Evidence: PMID 12499363
   Note: Reaction included due to orthology with S. cerevisiae gene, added by getModelFromHomology

89. aldehyde dehydrogenase (isoamyl alcohol, NAD), EC 1.1.1.1
   0.00625338 prot_Q6CGT5 [cytoplasm] + 3-methylbutanal [mitochondrion] + H+ [mitochondrion] + NADH [mitochondrion] -> isoamylol [mitochondrion] + NAD [mitochondrion]
   Genes: YALI0A16379g
   Evidence: PMID 12499363
   Note: Reaction included due to orthology with S. cerevisiae gene, added by getModelFromHomology

90. aldehyde dehydrogenase (isoamyl alcohol, NAD), EC 1.1.1.1
   0.00626569 prot_Q6C7T0 [cytoplasm] + 3-methylbutanal [mitochondrion] + H+ [mitochondrion] + NADH [mitochondrion] -> isoamylol [mitochondrion] + NAD [mitochondrion]
   Genes: YALI0D25630g
   Evidence: PMID 12499363
   Note: Reaction included due to orthology with S. cerevisiae gene, added by getModelFromHomology

91. aldehyde dehydrogenase (isoamyl alcohol, NAD), EC 1.1.1.1
   0.00633759 prot_Q6C6P0 [cytoplasm] + 3-methylbutanal [mitochondrion] + H+ [mitochondrion] + NADH [mitochondrion] -> isoamylol [mitochondrion] + NAD [mitochondrion]
   Genes: YALI0E07766g
   Evidence: PMID 12499363
   Note: Reaction included due to orthology with S. cerevisiae gene, added by getModelFromHomology

92. aldehyde dehydrogenase (isoamyl alcohol, NAD), EC 1.1.1.1
   0.00629725 prot_F2Z678 [cytoplasm] + 3-methylbutanal [mitochondrion] + H+ [mitochondrion] + NADH [mitochondrion] -> isoamylol [mitochondrion] + NAD [mitochondrion]
   Genes: YALI0E17787g
   Evidence: PMID 12499363
   Note: Reaction included due to orthology with S. cerevisiae gene, added by getModelFromHomology

93. aldehyde dehydrogenase (isobutyl alcohol, NAD), EC 1.1.1.-, 1.1.1.1, 1.1.1.284
   0.00624241 prot_Q6CGX5 + H+ + isobutyraldehyde + NADH -> isobutanol + NAD  (cytoplasm)
   Genes: YALI0A15147g
   Evidence: PMID 12702265
   Note: Reaction included due to orthology with S. cerevisiae gene, added by getModelFromHomology

94. aldehyde dehydrogenase (isobutyl alcohol, NAD), EC 1.1.1.-, 1.1.1.1, 1.1.1.284
   0.00625338 prot_Q6CGT5 + H+ + isobutyraldehyde + NADH -> isobutanol + NAD  (cytoplasm)
   Genes: YALI0A16379g
   Evidence: PMID 12702265
   Note: Reaction included due to orthology with S. cerevisiae gene, added by getModelFromHomology

95. aldehyde dehydrogenase (isobutyl alcohol, NAD), EC 1.1.1.-, 1.1.1.1, 1.1.1.284
   0.00626569 prot_Q6C7T0 + H+ + isobutyraldehyde + NADH -> isobutanol + NAD  (cytoplasm)
   Genes: YALI0D25630g
   Evidence: PMID 12702265
   Note: Reaction included due to orthology with S. cerevisiae gene, added by getModelFromHomology

96. aldehyde dehydrogenase (isobutyl alcohol, NAD), EC 1.1.1.-, 1.1.1.1, 1.1.1.284
   0.00633759 prot_Q6C6P0 + H+ + isobutyraldehyde + NADH -> isobutanol + NAD  (cytoplasm)
   Genes: YALI0E07766g
   Evidence: PMID 12702265
   Note: Reaction included due to orthology with S. cerevisiae gene, added by getModelFromHomology

97. aldehyde dehydrogenase (isobutyl alcohol, NAD), EC 1.1.1.-, 1.1.1.1, 1.1.1.284
   0.00629725 prot_F2Z678 + H+ + isobutyraldehyde + NADH -> isobutanol + NAD  (cytoplasm)
   Genes: YALI0E17787g
   Evidence: PMID 12702265
   Note: Reaction included due to orthology with S. cerevisiae gene, added by getModelFromHomology

98. aldehyde dehydrogenase (isobutyl alcohol, NAD), EC 1.1.1.-, 1.1.1.1, 1.1.1.284
   0.32533 prot_Q6C297 + H+ + isobutyraldehyde + NADH -> isobutanol + NAD  (cytoplasm)
   Genes: YALI0F09603g
   Evidence: PMID 12702265
   Note: Reaction included due to orthology with S. cerevisiae gene, added by getModelFromHomology

99. aldehyde dehydrogenase (isobutyl alcohol, NAD), EC 1.1.1.1
   0.00624241 prot_Q6CGX5 [cytoplasm] + H+ [mitochondrion] + isobutyraldehyde [mitochondrion] + NADH [mitochondrion] -> isobutanol [mitochondrion] + NAD [mitochondrion]
   Genes: YALI0A15147g
   Evidence: PMID 12499363
   Note: Reaction included due to orthology with S. cerevisiae gene, added by getModelFromHomology

100. aldehyde dehydrogenase (isobutyl alcohol, NAD), EC 1.1.1.1
   0.00625338 prot_Q6CGT5 [cytoplasm] + H+ [mitochondrion] + isobutyraldehyde [mitochondrion] + NADH [mitochondrion] -> isobutanol [mitochondrion] + NAD [mitochondrion]
   Genes: YALI0A16379g
   Evidence: PMID 12499363
   Note: Reaction included due to orthology with S. cerevisiae gene, added by getModelFromHomology

101. aldehyde dehydrogenase (isobutyl alcohol, NAD), EC 1.1.1.1
   0.00626569 prot_Q6C7T0 [cytoplasm] + H+ [mitochondrion] + isobutyraldehyde [mitochondrion] + NADH [mitochondrion] -> isobutanol [mitochondrion] + NAD [mitochondrion]
   Genes: YALI0D25630g
   Evidence: PMID 12499363
   Note: Reaction included due to orthology with S. cerevisiae gene, added by getModelFromHomology

102. aldehyde dehydrogenase (isobutyl alcohol, NAD), EC 1.1.1.1
   0.00633759 prot_Q6C6P0 [cytoplasm] + H+ [mitochondrion] + isobutyraldehyde [mitochondrion] + NADH [mitochondrion] -> isobutanol [mitochondrion] + NAD [mitochondrion]
   Genes: YALI0E07766g
   Evidence: PMID 12499363
   Note: Reaction included due to orthology with S. cerevisiae gene, added by getModelFromHomology

103. aldehyde dehydrogenase (isobutyl alcohol, NAD), EC 1.1.1.1
   0.00629725 prot_F2Z678 [cytoplasm] + H+ [mitochondrion] + isobutyraldehyde [mitochondrion] + NADH [mitochondrion] -> isobutanol [mitochondrion] + NAD [mitochondrion]
   Genes: YALI0E17787g
   Evidence: PMID 12499363
   Note: Reaction included due to orthology with S. cerevisiae gene, added by getModelFromHomology

104. aldehyde dehydrogenase (tryptophol, NAD), EC 1.1.1.-, 1.1.1.1, 1.1.1.284
   0.00624241 prot_Q6CGX5 + H+ + indol-3-ylacetaldehyde + NADH -> NAD + tryptophol  (cytoplasm)
   Genes: YALI0A15147g
   Evidence: PMID 12702265
   Note: Reaction included due to orthology with S. cerevisiae gene, added by getModelFromHomology

105. aldehyde dehydrogenase (tryptophol, NAD), EC 1.1.1.-, 1.1.1.1, 1.1.1.284
   0.00625338 prot_Q6CGT5 + H+ + indol-3-ylacetaldehyde + NADH -> NAD + tryptophol  (cytoplasm)
   Genes: YALI0A16379g
   Evidence: PMID 12702265
   Note: Reaction included due to orthology with S. cerevisiae gene, added by getModelFromHomology

106. aldehyde dehydrogenase (tryptophol, NAD), EC 1.1.1.-, 1.1.1.1, 1.1.1.284
   0.00626569 prot_Q6C7T0 + H+ + indol-3-ylacetaldehyde + NADH -> NAD + tryptophol  (cytoplasm)
   Genes: YALI0D25630g
   Evidence: PMID 12702265
   Note: Reaction included due to orthology with S. cerevisiae gene, added by getModelFromHomology

107. aldehyde dehydrogenase (tryptophol, NAD), EC 1.1.1.-, 1.1.1.1, 1.1.1.284
   0.00633759 prot_Q6C6P0 + H+ + indol-3-ylacetaldehyde + NADH -> NAD + tryptophol  (cytoplasm)
   Genes: YALI0E07766g
   Evidence: PMID 12702265
   Note: Reaction included due to orthology with S. cerevisiae gene, added by getModelFromHomology

108. aldehyde dehydrogenase (tryptophol, NAD), EC 1.1.1.-, 1.1.1.1, 1.1.1.284
   0.00629725 prot_F2Z678 + H+ + indol-3-ylacetaldehyde + NADH -> NAD + tryptophol  (cytoplasm)
   Genes: YALI0E17787g
   Evidence: PMID 12702265
   Note: Reaction included due to orthology with S. cerevisiae gene, added by getModelFromHomology

109. aldehyde dehydrogenase (tryptophol, NAD), EC 1.1.1.-, 1.1.1.1, 1.1.1.284
   0.32533 prot_Q6C297 + H+ + indol-3-ylacetaldehyde + NADH -> NAD + tryptophol  (cytoplasm)
   Genes: YALI0F09603g
   Evidence: PMID 12702265
   Note: Reaction included due to orthology with S. cerevisiae gene, added by getModelFromHomology

110. aldehyde dehydrogenase (tryptophol, NAD), EC 1.1.1.1
   0.00624241 prot_Q6CGX5 [cytoplasm] + H+ [mitochondrion] + indol-3-ylacetaldehyde [mitochondrion] + NADH [mitochondrion] -> NAD [mitochondrion] + tryptophol [mitochondrion]
   Genes: YALI0A15147g
   Evidence: PMID 12499363
   Note: Reaction included due to orthology with S. cerevisiae gene, added by getModelFromHomology

111. aldehyde dehydrogenase (tryptophol, NAD), EC 1.1.1.1
   0.00625338 prot_Q6CGT5 [cytoplasm] + H+ [mitochondrion] + indol-3-ylacetaldehyde [mitochondrion] + NADH [mitochondrion] -> NAD [mitochondrion] + tryptophol [mitochondrion]
   Genes: YALI0A16379g
   Evidence: PMID 12499363
   Note: Reaction included due to orthology with S. cerevisiae gene, added by getModelFromHomology

112. aldehyde dehydrogenase (tryptophol, NAD), EC 1.1.1.1
   0.00626569 prot_Q6C7T0 [cytoplasm] + H+ [mitochondrion] + indol-3-ylacetaldehyde [mitochondrion] + NADH [mitochondrion] -> NAD [mitochondrion] + tryptophol [mitochondrion]
   Genes: YALI0D25630g
   Evidence: PMID 12499363
   Note: Reaction included due to orthology with S. cerevisiae gene, added by getModelFromHomology

113. aldehyde dehydrogenase (tryptophol, NAD), EC 1.1.1.1
   0.00633759 prot_Q6C6P0 [cytoplasm] + H+ [mitochondrion] + indol-3-ylacetaldehyde [mitochondrion] + NADH [mitochondrion] -> NAD [mitochondrion] + tryptophol [mitochondrion]
   Genes: YALI0E07766g
   Evidence: PMID 12499363
   Note: Reaction included due to orthology with S. cerevisiae gene, added by getModelFromHomology

114. aldehyde dehydrogenase (tryptophol, NAD), EC 1.1.1.1
   0.00629725 prot_F2Z678 [cytoplasm] + H+ [mitochondrion] + indol-3-ylacetaldehyde [mitochondrion] + NADH [mitochondrion] -> NAD [mitochondrion] + tryptophol [mitochondrion]
   Genes: YALI0E17787g
   Evidence: PMID 12499363
   Note: Reaction included due to orthology with S. cerevisiae gene, added by getModelFromHomology

115. Aminobutyraldehyde dehydrogenase, EC 1.2.1.5
   0.0616875 prot_Q6CD79 [cytoplasm] + 4-aminobutanal [mitochondrion] + H2O [mitochondrion] + NAD [mitochondrion] -> gamma-aminobutyrate [mitochondrion] + 2 H+ [mitochondrion] + NADH [mitochondrion]
   Genes: YALI0C03025g

116. Aminobutyraldehyde dehydrogenase, EC 1.2.1.5
   0.0615799 prot_Q6C9V7 [cytoplasm] + 4-aminobutanal [mitochondrion] + H2O [mitochondrion] + NAD [mitochondrion] -> gamma-aminobutyrate [mitochondrion] + 2 H+ [mitochondrion] + NADH [mitochondrion]
   Genes: YALI0D07942g

117. Aminobutyraldehyde dehydrogenase, EC 1.2.1.5
   0.0654201 prot_Q6C7J6 [cytoplasm] + 4-aminobutanal [mitochondrion] + H2O [mitochondrion] + NAD [mitochondrion] -> gamma-aminobutyrate [mitochondrion] + 2 H+ [mitochondrion] + NADH [mitochondrion]
   Genes: YALI0E00264g

118. Aminobutyraldehyde dehydrogenase, EC 1.2.1.5
   0.0649028 prot_Q6C2W9 [cytoplasm] + 4-aminobutanal [mitochondrion] + H2O [mitochondrion] + NAD [mitochondrion] -> gamma-aminobutyrate [mitochondrion] + 2 H+ [mitochondrion] + NADH [mitochondrion]
   Genes: YALI0F04444g

119. formaldehyde dehydrogenase, EC 1.1.1.-, 1.1.1.1, 1.1.1.284
   42.037 prot_Q6C297 + formaldehyde + glutathione + NAD -> H+ + NADH + S-formylglutathione  (cytoplasm)
   Genes: YALI0F09603g
   Note: Reaction included due to orthology and bidirectional BLAST with S. cerevisiae gene, added by getModelFromHomology

120. acyl-CoA oxidase (palmitoleoyl-CoA), EC 1.3.3.6
   2.49909 prot_O74934 [cytoplasm] + oxygen [peroxisome] + palmitoleoyl-CoA [peroxisome] -> hydrogen peroxide [peroxisome] + trans-2,cis-9-hexadecadienoyl-CoA [peroxisome]
   Genes: YALI0E32835g
   Evidence: PMID 12697341
   Note: POX2, POX4, POX5

121. acyl-CoA oxidase (palmitoleoyl-CoA), EC 1.3.3.6
   2.50977 prot_Q6C6T0 [cytoplasm] + oxygen [peroxisome] + palmitoleoyl-CoA [peroxisome] -> hydrogen peroxide [peroxisome] + trans-2,cis-9-hexadecadienoyl-CoA [peroxisome]
   Genes: YALI0E06567g
   Evidence: PMID 12697341
   Note: POX2, POX4, POX5

122. acyl-CoA oxidase (palmitoleoyl-CoA), EC 1.3.3.6
   2.52264 prot_O74936 [cytoplasm] + oxygen [peroxisome] + palmitoleoyl-CoA [peroxisome] -> hydrogen peroxide [peroxisome] + trans-2,cis-9-hexadecadienoyl-CoA [peroxisome]
   Genes: YALI0D24750g
   Evidence: PMID 12697341
   Note: POX2, POX4, POX5

123. acyl-CoA oxidase (palmitoleoyl-CoA), EC 1.3.3.6
   2.53363 prot_F2Z630 [cytoplasm] + oxygen [peroxisome] + palmitoleoyl-CoA [peroxisome] -> hydrogen peroxide [peroxisome] + trans-2,cis-9-hexadecadienoyl-CoA [peroxisome]
   Genes: YALI0C23859g
   Evidence: PMID 12697341
   Note: POX2, POX4, POX5

124. acyl-CoA oxidase (palmitoleoyl-CoA), EC 1.3.3.6
   2.56409 prot_F2Z627 [cytoplasm] + oxygen [peroxisome] + palmitoleoyl-CoA [peroxisome] -> hydrogen peroxide [peroxisome] + trans-2,cis-9-hexadecadienoyl-CoA [peroxisome]
   Genes: YALI0E27654g
   Evidence: PMID 12697341
   Note: POX2, POX4, POX5

125. acyl-CoA oxidase (palmitoleoyl-CoA), EC 1.3.3.6
   2.54466 prot_O74935 [cytoplasm] + oxygen [peroxisome] + palmitoleoyl-CoA [peroxisome] -> hydrogen peroxide [peroxisome] + trans-2,cis-9-hexadecadienoyl-CoA [peroxisome]
   Genes: YALI0F10857g
   Evidence: PMID 12697341
   Note: POX2, POX4, POX5

126. acyl-CoA oxidase (oleoyl-CoA), EC 1.3.3.6
   2.49909 prot_O74934 [cytoplasm] + oleoyl-CoA [peroxisome] + oxygen [peroxisome] -> hydrogen peroxide [peroxisome] + trans-2,cis-9-octadecadienoyl-CoA [peroxisome]
   Genes: YALI0E32835g
   Evidence: PMID 12697341
   Note: POX2, POX4, POX5

127. acyl-CoA oxidase (oleoyl-CoA), EC 1.3.3.6
   2.50977 prot_Q6C6T0 [cytoplasm] + oleoyl-CoA [peroxisome] + oxygen [peroxisome] -> hydrogen peroxide [peroxisome] + trans-2,cis-9-octadecadienoyl-CoA [peroxisome]
   Genes: YALI0E06567g
   Evidence: PMID 12697341
   Note: POX2, POX4, POX5

128. acyl-CoA oxidase (oleoyl-CoA), EC 1.3.3.6
   2.52264 prot_O74936 [cytoplasm] + oleoyl-CoA [peroxisome] + oxygen [peroxisome] -> hydrogen peroxide [peroxisome] + trans-2,cis-9-octadecadienoyl-CoA [peroxisome]
   Genes: YALI0D24750g
   Evidence: PMID 12697341
   Note: POX2, POX4, POX5

129. acyl-CoA oxidase (oleoyl-CoA), EC 1.3.3.6
   2.53363 prot_F2Z630 [cytoplasm] + oleoyl-CoA [peroxisome] + oxygen [peroxisome] -> hydrogen peroxide [peroxisome] + trans-2,cis-9-octadecadienoyl-CoA [peroxisome]
   Genes: YALI0C23859g
   Evidence: PMID 12697341
   Note: POX2, POX4, POX5

130. acyl-CoA oxidase (oleoyl-CoA), EC 1.3.3.6
   2.56409 prot_F2Z627 [cytoplasm] + oleoyl-CoA [peroxisome] + oxygen [peroxisome] -> hydrogen peroxide [peroxisome] + trans-2,cis-9-octadecadienoyl-CoA [peroxisome]
   Genes: YALI0E27654g
   Evidence: PMID 12697341
   Note: POX2, POX4, POX5

131. acyl-CoA oxidase (oleoyl-CoA), EC 1.3.3.6
   2.54466 prot_O74935 [cytoplasm] + oleoyl-CoA [peroxisome] + oxygen [peroxisome] -> hydrogen peroxide [peroxisome] + trans-2,cis-9-octadecadienoyl-CoA [peroxisome]
   Genes: YALI0F10857g
   Evidence: PMID 12697341
   Note: POX2, POX4, POX5

132. acetyl-CoA C-acyltransferase (acetyl-CoA), EC 2.3.1.16
   0.808164 prot_Q05493 [cytoplasm] + CoA [peroxisome] + acetoacetyl-CoA [peroxisome] -> 2 acetyl-CoA [peroxisome]
   Genes: YALI0E18568g
   Evidence: PMID 12697341
   Note: Reaction included due to orthology and bidirectional BLAST with S. cerevisiae gene, added by getModelFromHomology

133. acetyl-CoA C-acyltransferase (butanoyl-CoA), EC 2.3.1.16
   0.808164 prot_Q05493 [cytoplasm] + CoA [peroxisome] + 3-oxohexanoyl-CoA [peroxisome] -> acetyl-CoA [peroxisome] + butanoyl-CoA [peroxisome]
   Genes: YALI0E18568g
   Evidence: PMID 12697341
   Note: Reaction included due to orthology and bidirectional BLAST with S. cerevisiae gene, added by getModelFromHomology

134. acyl-CoA oxidase (butanoyl-CoA), EC 1.3.3.6
   2.52264 prot_O74936 [cytoplasm] + oxygen [peroxisome] + butanoyl-CoA [peroxisome] -> hydrogen peroxide [peroxisome] + trans-but-2-enoyl-CoA [peroxisome]
   Genes: YALI0D24750g
   Evidence: PMID 12697341
   Note: POX3, POX4, POX5

135. acyl-CoA oxidase (butanoyl-CoA), EC 1.3.3.6
   oxygen + butanoyl-CoA -> hydrogen peroxide + trans-but-2-enoyl-CoA  (peroxisome)
   Genes: YALI0D27654g
   Evidence: PMID 12697341
   Note: POX3, POX4, POX5

136. acyl-CoA oxidase (butanoyl-CoA), EC 1.3.3.6
   2.53363 prot_F2Z630 [cytoplasm] + oxygen [peroxisome] + butanoyl-CoA [peroxisome] -> hydrogen peroxide [peroxisome] + trans-but-2-enoyl-CoA [peroxisome]
   Genes: YALI0C23859g
   Evidence: PMID 12697341
   Note: POX3, POX4, POX5

137. acetyl-CoA C-acyltransferase (hexanoyl-CoA), EC 2.3.1.16
   0.808164 prot_Q05493 [cytoplasm] + CoA [peroxisome] + 3-oxooctanoyl-CoA [peroxisome] -> acetyl-CoA [peroxisome] + hexanoyl-CoA [peroxisome]
   Genes: YALI0E18568g
   Evidence: PMID 12697341
   Note: Reaction included due to orthology and bidirectional BLAST with S. cerevisiae gene, added by getModelFromHomology

138. acyl-CoA oxidase (hexanoyl-CoA), EC 1.3.3.6
   2.52264 prot_O74936 [cytoplasm] + oxygen [peroxisome] + hexanoyl-CoA [peroxisome] -> hydrogen peroxide [peroxisome] + trans-hex-2-enoyl-CoA [peroxisome]
   Genes: YALI0D24750g
   Evidence: PMID 12697341
   Note: POX3, POX4, POX5

139. acyl-CoA oxidase (hexanoyl-CoA), EC 1.3.3.6
   oxygen + hexanoyl-CoA -> hydrogen peroxide + trans-hex-2-enoyl-CoA  (peroxisome)
   Genes: YALI0D27654g
   Evidence: PMID 12697341
   Note: POX3, POX4, POX5

140. acyl-CoA oxidase (hexanoyl-CoA), EC 1.3.3.6
   2.53363 prot_F2Z630 [cytoplasm] + oxygen [peroxisome] + hexanoyl-CoA [peroxisome] -> hydrogen peroxide [peroxisome] + trans-hex-2-enoyl-CoA [peroxisome]
   Genes: YALI0C23859g
   Evidence: PMID 12697341
   Note: POX3, POX4, POX5

141. acetyl-CoA C-acyltransferase (stearoyl-CoA), EC 2.3.1.16
   0.808164 prot_Q05493 [cytoplasm] + CoA [peroxisome] + 3-oxoicosanoyl-CoA [peroxisome] -> acetyl-CoA [peroxisome] + stearoyl-CoA [peroxisome]
   Genes: YALI0E18568g
   Evidence: PMID 12697341
   Note: Reaction included due to orthology and bidirectional BLAST with S. cerevisiae gene, added by getModelFromHomology

142. acyl-CoA oxidase (octadecanoyl-CoA), EC 1.3.3.6
   2.52264 prot_O74936 [cytoplasm] + oxygen [peroxisome] + stearoyl-CoA [peroxisome] -> hydrogen peroxide [peroxisome] + trans-octadec-2-enoyl-CoA [peroxisome]
   Genes: YALI0D24750g

143. acetyl-CoA C-acyltransferase (icosanoyl-CoA), EC 2.3.1.16
   0.808164 prot_Q05493 [cytoplasm] + CoA [peroxisome] + 3-oxodocosanoyl-CoA [peroxisome] -> acetyl-CoA [peroxisome] + icosanoyl-CoA [peroxisome]
   Genes: YALI0E18568g
   Evidence: PMID 12697341
   Note: Reaction included due to orthology and bidirectional BLAST with S. cerevisiae gene, added by getModelFromHomology

144. acyl-CoA oxidase (icosanoyl-CoA), EC 1.3.3.6
   2.49909 prot_O74934 [cytoplasm] + oxygen [peroxisome] + icosanoyl-CoA [peroxisome] -> hydrogen peroxide [peroxisome] + trans-icos-2-enoyl-CoA [peroxisome]
   Genes: YALI0E32835g
   Evidence: PMID 12697341
   Note: POX2, POX4, POX5

145. acyl-CoA oxidase (icosanoyl-CoA), EC 1.3.3.6
   2.50977 prot_Q6C6T0 [cytoplasm] + oxygen [peroxisome] + icosanoyl-CoA [peroxisome] -> hydrogen peroxide [peroxisome] + trans-icos-2-enoyl-CoA [peroxisome]
   Genes: YALI0E06567g
   Evidence: PMID 12697341
   Note: POX2, POX4, POX5

146. acyl-CoA oxidase (icosanoyl-CoA), EC 1.3.3.6
   2.52264 prot_O74936 [cytoplasm] + oxygen [peroxisome] + icosanoyl-CoA [peroxisome] -> hydrogen peroxide [peroxisome] + trans-icos-2-enoyl-CoA [peroxisome]
   Genes: YALI0D24750g
   Evidence: PMID 12697341
   Note: POX2, POX4, POX5

147. acyl-CoA oxidase (icosanoyl-CoA), EC 1.3.3.6
   2.53363 prot_F2Z630 [cytoplasm] + oxygen [peroxisome] + icosanoyl-CoA [peroxisome] -> hydrogen peroxide [peroxisome] + trans-icos-2-enoyl-CoA [peroxisome]
   Genes: YALI0C23859g
   Evidence: PMID 12697341
   Note: POX2, POX4, POX5

148. acyl-CoA oxidase (icosanoyl-CoA), EC 1.3.3.6
   2.56409 prot_F2Z627 [cytoplasm] + oxygen [peroxisome] + icosanoyl-CoA [peroxisome] -> hydrogen peroxide [peroxisome] + trans-icos-2-enoyl-CoA [peroxisome]
   Genes: YALI0E27654g
   Evidence: PMID 12697341
   Note: POX2, POX4, POX5

149. acyl-CoA oxidase (icosanoyl-CoA), EC 1.3.3.6
   2.54466 prot_O74935 [cytoplasm] + oxygen [peroxisome] + icosanoyl-CoA [peroxisome] -> hydrogen peroxide [peroxisome] + trans-icos-2-enoyl-CoA [peroxisome]
   Genes: YALI0F10857g
   Evidence: PMID 12697341
   Note: POX2, POX4, POX5

150. acetyl-CoA C-acyltransferase (docosanoyl-CoA), EC 2.3.1.16
   0.808164 prot_Q05493 [cytoplasm] + CoA [peroxisome] + 3-oxotetracosanoyl-CoA [peroxisome] -> acetyl-CoA [peroxisome] + docosanoyl-CoA [peroxisome]
   Genes: YALI0E18568g
   Evidence: PMID 12697341
   Note: Reaction included due to orthology and bidirectional BLAST with S. cerevisiae gene, added by getModelFromHomology

151. acyl-CoA oxidase (docosanoyl-CoA), EC 1.3.3.6
   2.49909 prot_O74934 [cytoplasm] + oxygen [peroxisome] + docosanoyl-CoA [peroxisome] -> hydrogen peroxide [peroxisome] + trans-docos-2-enoyl-CoA [peroxisome]
   Genes: YALI0E32835g
   Evidence: PMID 12697341
   Note: POX2, POX4, POX5

152. acyl-CoA oxidase (docosanoyl-CoA), EC 1.3.3.6
   2.50977 prot_Q6C6T0 [cytoplasm] + oxygen [peroxisome] + docosanoyl-CoA [peroxisome] -> hydrogen peroxide [peroxisome] + trans-docos-2-enoyl-CoA [peroxisome]
   Genes: YALI0E06567g
   Evidence: PMID 12697341
   Note: POX2, POX4, POX5

153. acyl-CoA oxidase (docosanoyl-CoA), EC 1.3.3.6
   2.52264 prot_O74936 [cytoplasm] + oxygen [peroxisome] + docosanoyl-CoA [peroxisome] -> hydrogen peroxide [peroxisome] + trans-docos-2-enoyl-CoA [peroxisome]
   Genes: YALI0D24750g
   Evidence: PMID 12697341
   Note: POX2, POX4, POX5

154. acyl-CoA oxidase (docosanoyl-CoA), EC 1.3.3.6
   2.53363 prot_F2Z630 [cytoplasm] + oxygen [peroxisome] + docosanoyl-CoA [peroxisome] -> hydrogen peroxide [peroxisome] + trans-docos-2-enoyl-CoA [peroxisome]
   Genes: YALI0C23859g
   Evidence: PMID 12697341
   Note: POX2, POX4, POX5

155. acyl-CoA oxidase (docosanoyl-CoA), EC 1.3.3.6
   2.56409 prot_F2Z627 [cytoplasm] + oxygen [peroxisome] + docosanoyl-CoA [peroxisome] -> hydrogen peroxide [peroxisome] + trans-docos-2-enoyl-CoA [peroxisome]
   Genes: YALI0E27654g
   Evidence: PMID 12697341
   Note: POX2, POX4, POX5

156. acyl-CoA oxidase (docosanoyl-CoA), EC 1.3.3.6
   2.54466 prot_O74935 [cytoplasm] + oxygen [peroxisome] + docosanoyl-CoA [peroxisome] -> hydrogen peroxide [peroxisome] + trans-docos-2-enoyl-CoA [peroxisome]
   Genes: YALI0F10857g
   Evidence: PMID 12697341
   Note: POX2, POX4, POX5

157. acetyl-CoA C-acyltransferase (cis-tetradec-7-enoyl-CoA), EC 2.3.1.16
   0.808164 prot_Q05493 [cytoplasm] + CoA [peroxisome] + 3-oxo-cis-hexadec-9-enoyl-CoA [peroxisome] -> acetyl-CoA [peroxisome] + cis-tetradec-7-enoyl-CoA [peroxisome]
   Genes: YALI0E18568g
   Evidence: PMID 12697341
   Note: Reaction included due to orthology and bidirectional BLAST with S. cerevisiae gene, added by getModelFromHomology

158. acyl-CoA oxidase (cis-tetradec-7-enoyl-CoA), EC 1.3.3.6
   2.49909 prot_O74934 [cytoplasm] + oxygen [peroxisome] + cis-tetradec-7-enoyl-CoA [peroxisome] -> hydrogen peroxide [peroxisome] + trans-2,cis-7-tetradecadienoyl-CoA [peroxisome]
   Genes: YALI0E32835g
   Evidence: PMID 12697341
   Note: POX2, POX4, POX5

159. acyl-CoA oxidase (cis-tetradec-7-enoyl-CoA), EC 1.3.3.6
   2.50977 prot_Q6C6T0 [cytoplasm] + oxygen [peroxisome] + cis-tetradec-7-enoyl-CoA [peroxisome] -> hydrogen peroxide [peroxisome] + trans-2,cis-7-tetradecadienoyl-CoA [peroxisome]
   Genes: YALI0E06567g
   Evidence: PMID 12697341
   Note: POX2, POX4, POX5

160. acyl-CoA oxidase (cis-tetradec-7-enoyl-CoA), EC 1.3.3.6
   2.52264 prot_O74936 [cytoplasm] + oxygen [peroxisome] + cis-tetradec-7-enoyl-CoA [peroxisome] -> hydrogen peroxide [peroxisome] + trans-2,cis-7-tetradecadienoyl-CoA [peroxisome]
   Genes: YALI0D24750g
   Evidence: PMID 12697341
   Note: POX2, POX4, POX5

161. acyl-CoA oxidase (cis-tetradec-7-enoyl-CoA), EC 1.3.3.6
   2.53363 prot_F2Z630 [cytoplasm] + oxygen [peroxisome] + cis-tetradec-7-enoyl-CoA [peroxisome] -> hydrogen peroxide [peroxisome] + trans-2,cis-7-tetradecadienoyl-CoA [peroxisome]
   Genes: YALI0C23859g
   Evidence: PMID 12697341
   Note: POX2, POX4, POX5

162. acyl-CoA oxidase (cis-tetradec-7-enoyl-CoA), EC 1.3.3.6
   2.56409 prot_F2Z627 [cytoplasm] + oxygen [peroxisome] + cis-tetradec-7-enoyl-CoA [peroxisome] -> hydrogen peroxide [peroxisome] + trans-2,cis-7-tetradecadienoyl-CoA [peroxisome]
   Genes: YALI0E27654g
   Evidence: PMID 12697341
   Note: POX2, POX4, POX5

163. acyl-CoA oxidase (cis-tetradec-7-enoyl-CoA), EC 1.3.3.6
   2.54466 prot_O74935 [cytoplasm] + oxygen [peroxisome] + cis-tetradec-7-enoyl-CoA [peroxisome] -> hydrogen peroxide [peroxisome] + trans-2,cis-7-tetradecadienoyl-CoA [peroxisome]
   Genes: YALI0F10857g
   Evidence: PMID 12697341
   Note: POX2, POX4, POX5

164. acetyl-CoA C-acyltransferase (cis-dodec-5-enoyl-CoA), EC 2.3.1.16
   0.808164 prot_Q05493 [cytoplasm] + CoA [peroxisome] + 3-oxo-cis-tetradec-7-enoyl-CoA [peroxisome] -> acetyl-CoA [peroxisome] + cis-dodec-5-enoyl-CoA [peroxisome]
   Genes: YALI0E18568g
   Evidence: PMID 12697341
   Note: Reaction included due to orthology and bidirectional BLAST with S. cerevisiae gene, added by getModelFromHomology

165. acyl-CoA oxidase (cis-dodec-5-enoyl-CoA), EC 1.3.3.6
   2.49909 prot_O74934 [cytoplasm] + oxygen [peroxisome] + cis-dodec-5-enoyl-CoA [peroxisome] -> hydrogen peroxide [peroxisome] + trans-2,cis-5-dodecadienoyl-CoA [peroxisome]
   Genes: YALI0E32835g
   Evidence: PMID 12697341
   Note: POX2, POX4, POX5